Sulfur metabolism in Escherichia coli MS 187 1
Subsystem of AGORA2 Escherichia coli MS 187 1, a genome-scale metabolic model of Escherichia coli MS 187 1, version 2.01. It holds 13 reactions and 21 genes.

1. S-Alkyl-L-cysteine S-oxide alkyl-sulfenate-lyase (ACOASL)
   S-Alkyl-L-cysteine S-oxide ⇌ 2-aminoacrylic acid + Alkyl sulfenate  (cytosol)
   Genes: WP_000763931.1 or HMPREF9550_RS02215

2. Adenosine phosphosulfate reductase (Menaquinol) (APSRmq), EC 1.8.4.8
   Menaquinol 8 + Phosphoadenosine phosphosulfate → 2 H+ + Menaquinone 8 + adenosine 3,5-bismonophosphate(4-) + Sulfite  (cytosol)
   Genes: 749547.3.3330_12.peg

3. sulfite reductase (NADPH2) (SULRi), EC 1.8.1.2
   5 H+ + 3 NADPH + Sulfite → 3 H2O + Hydrogen sulfide + 3 NADP+  (cytosol)
   Genes: 749547.3.3331_14.peg or 749547.3.3332_15.peg

4. Thiosulfate thiol sulfurtransferase (TSULST)
   2 Reduced glutathione + thiosulfate(2-) ⇌ Oxidized glutathione + Hydrogen sulfide + Sulfite  (cytosol)
   Genes: WP_000144539.1

5. Thiosulfate Sulfurtransferase (THSFST), EC 2.8.1.1
   hydrogen cyanide + thiosulfate(2-) ⇌ H+ + Sulfite + thiocyanate  (cytosol)
   Genes: HMPREF9550_RS05670

6. thiol-containing-reductant:hydroperoxide oxidoreductase (H2O2OR)
   2 Aryl thiol + Hydroperoxide ⇌ H2O + alcohol + Oxidized thiol-containing reductant (R-S-S-R)  (cytosol)
   Genes: WP_001068682.1

7. S-Methyl-3-phospho-1-thio-D-glycerate phosphohydrolase (MPTGPH)
   H2O + S-Methyl-3-phospho-1-thio-D-glycerate ⇌ H+ + S-Methyl-1-thio-D-glycerate + phosphate  (cytosol)
   Genes: WP_001031729.1 or HMPREF9550_RS05480

8. Sulfoacetaldehyde acetyltransferase (SACALDACT), EC 2.3.3.15
   phosphate + Sulfoacetaldehyde → Acetyl phosphate + H+ + Sulfite  (cytosol)
   Genes: WP_001285908.1 or HMPREF9550_RS00605

9. Sulfate adenyltransferase (SADT2), EC 2.7.7.4
   ATP + GTP + H2O + sulfate → 5-adenylyl sulfate(2-) + GDP + phosphate + Diphosphate  (cytosol)
   Genes: HMPREF9550_RS07415 and (HMPREF9550_RS07410 or WP_000372108.1)

10. Taurine dioxygenase (TAUDO), EC 1.14.11.17
   2-Oxoglutarate + O2 + Taurine → Aminoacetaldehyde + CO2 + H+ + Sulfite + Succinate  (cytosol)
   Genes: HMPREF9550_RS08545

11. FMN-dependent monooxygenase taurine (TFMO2)
   Reduced FMN + O2 + Taurine → Aminoacetaldehyde + FMN + H2O + H+ + Sulfite  (cytosol)
   Genes: HMPREF9550_RS11450 or WP_000056006.1

12. AMP,sulfite:thioredoxin-disulfide oxidoreductase(adenosine-5-phosphosulfate-forming) (PAAMOR), EC 1.8.4.10
   H2O + Phosphoadenosine phosphosulfate + Reduced thioredoxin → AMP + 2 H+ + phosphate + Sulfite + Oxidized thioredoxin  (cytosol)
   Genes: unknown gene and HMPREF9550_RS04960

13. Thioredoxin reductase (EC 1.8.1.9) (TRDRr)
   H+ + NADPH + Oxidized thioredoxin ⇌ NADP+ + Reduced thioredoxin  (cytosol)
   Genes: WP_000537418.1 or HMPREF9550_RS11690